One subsystem of EMBL GEMs Rhizobium leguminosarum bv trifolii WSM2304, a genome-scale metabolic model of Rhizobium leguminosarum bv trifolii WSM2304: 13 reactions and 21 genes.
The model file names no subsystems; reactions are grouped by the subsystem or pathway that their identifiers have in BiGG, VMH, KEGG or MetaCyc, so a group may be only a fragment of its pathway.

reaction | equation | compartment | EC | gene rule | PMID
Aspartate kinase | L-Aspartate + ATP <-> 4-Phospho-L-aspartate + ADP | cytosol | 2.7.2.4 | WP_012559094.1 | -
Aspartate-semialdehyde dehydrogenase | L-Aspartate 4-semialdehyde + Nicotinamide adenine dinucleotide phosphate + Phosphate <-> 4-Phospho-L-aspartate + H+ + Nicotinamide adenine dinucleotide phosphate - reduced | cytosol | 1.2.1.11 | WP_003589565.1 | -
L-allo-threonine dehydrogenase | L-Allo-threonine + Nicotinamide adenine dinucleotide phosphate <-> L-2-Amino-3-oxobutanoate + H+ + Nicotinamide adenine dinucleotide phosphate - reduced | cytosol | 1.1.1.381 | WP_003591875.1 or WP_012559664.1 | -
Homoserine dehydrogenase (NADPH) | L-Homoserine + Nicotinamide adenine dinucleotide phosphate <-> L-Aspartate 4-semialdehyde + H+ + Nicotinamide adenine dinucleotide phosphate - reduced | cytosol | 1.1.1.3 | WP_012555977.1 or WP_012557526.1 | -
Dihydrodipicolinate synthase | L-Aspartate 4-semialdehyde + Pyruvate -> 2,3-Dihydrodipicolinate + H+ + 2 H2O | cytosol | - | WP_012555805.1 or WP_012555975.1 or WP_012556113.1 or WP_012556245.1 or WP_012557116.1 | -
Dihydrodipicolinate reductase (NADPH) | 2,3-Dihydrodipicolinate + H+ + Nicotinamide adenine dinucleotide phosphate - reduced -> Nicotinamide adenine dinucleotide phosphate + 2,3,4,5-Tetrahydrodipicolinate | cytosol | 1.3.1.26 | WP_012558067.1 or WP_012559529.1 | -
Tetrahydrodipicolinate succinylase | H2O + Succinyl-CoA + 2,3,4,5-Tetrahydrodipicolinate -> Coenzyme A + N-Succinyl-2-L-amino-6-oxoheptanedioate | cytosol | 2.3.1.117 | WP_012556124.1 or WP_012556408.1 | -
Succinyldiaminopimelate transaminase | 2-Oxoglutarate + N-Succinyl-LL-2,6-diaminoheptanedioate <-> L-Glutamate + N-Succinyl-2-L-amino-6-oxoheptanedioate | cytosol | 2.6.1.17 | WP_012556502.1 | -
Homoserine kinase | ATP + L-Homoserine -> ADP + H+ + O-Phospho-L-homoserine | cytosol | 2.7.1.39 | WP_012556816.1 | -
Threonine synthase | H2O + O-Phospho-L-homoserine -> Phosphate + L-Threonine | cytosol | 4.2.3.1 | WP_041671316.1 | -
Succinyl-diaminopimelate desuccinylase | H2O + N-Succinyl-LL-2,6-diaminoheptanedioate -> LL-2,6-Diaminoheptanedioate + Succinate | cytosol | 3.5.1.18 | WP_012556407.1 | -
Diaminopimelate epimerase | LL-2,6-Diaminoheptanedioate <-> Meso-2,6-Diaminoheptanedioate | cytosol | 5.1.1.7 | WP_012559263.1 | -
Diaminopimelate decarboxylase | Meso-2,6-Diaminoheptanedioate + H+ -> CO2 + L-Lysine | cytosol | 4.1.1.20 | WP_003589959.1 | -

Genes: WP_003589565.1, WP_012559094.1, WP_003591875.1, WP_012559664.1, WP_003589959.1, WP_012559263.1, WP_012558067.1, WP_012559529.1, WP_012555805.1, WP_012555975.1, WP_012556113.1, WP_012556245.1, WP_012557116.1, WP_012555977.1, WP_012557526.1, WP_012556816.1, WP_012556407.1, WP_012556502.1, WP_012556124.1, WP_012556408.1, WP_041671316.1

Subsystem: Threonine and Lysine Metabolism